# Metabolic pathways - Shewanella violacea (part 3 of 8)
KEGG pathway svo01100
Organism: Shewanella violacea (Prokaryotes > Bacteria > other Gammaproteobacteria > Shewanella)
Genes are placed on KEGG's reference pathway by orthology. The organism may not use every step.

[Deoxyribonucleotide biosynthesis, ADP/GDP/CDP/UDP => dATP/dGTP/dCTP/dUTP (module M00053, complete in this genome)]
(6) dCDP <=> dCTP. ATP + dCDP <=> ADP + dCTP (R02326, EC 2.7.4.6). Catalysed by nucleoside-diphosphate kinase: ndk.
(7) New starting compound: UDP <=> dUDP. dUDP + Thioredoxin disulfide + H2O <=> Thioredoxin + UDP (R02018, EC 1.17.4.1). Catalysed by ribonucleoside-diphosphate reductase alpha chain: nrdA; ribonucleoside-diphosphate reductase beta chain: nrdB.
(8) dUDP <=> dUTP. ATP + dUDP <=> ADP + dUTP (R02331, EC 2.7.4.6). Catalysed by nucleoside-diphosphate kinase: ndk.

[Ubiquinone biosynthesis, O2-independent, prokaryotes, chorismate (+ polyprenyl-PP) => ubiquinol (module M00989, complete in this genome)]
(1) Chorismate <=> 4-Hydroxybenzoate. Reaction R01302 (SVI_4259), as in step 1 of module M00117.
(2) 4-Hydroxybenzoate + all-trans-Polyprenyl diphosphate <=> 4-Hydroxy-3-polyprenylbenzoate. Reaction R05000 (ubiA), as in step 2 of module M00117.
(3) 4-Hydroxy-3-polyprenylbenzoate <=> 2-Polyprenylphenol. Reaction R04985 (ubiD, SVI_3632), as in step 3 of module M00117.
(4) 2-Polyprenylphenol <=> 2-Polyprenyl-6-hydroxyphenol. 2-Polyprenylphenol + Prephenate + Acceptor <=> 2-Polyprenyl-6-hydroxyphenol + Phenylpyruvate + CO2 + Reduced acceptor (R13439, EC 1.97.1.15). Catalysed by 2-(all-trans-polyprenyl)phenol 6-hydroxylase (prephenate) UbiU: SVI_3239; 2-(all-trans-polyprenyl)phenol 6-hydroxylase (prephenate) UbiV: SVI_3240.
(5) 2-Polyprenyl-6-hydroxyphenol <=> 2-Polyprenyl-6-methoxyphenol. Reaction R08769 (ubiG), as in step 5 of module M00117.
(6) 2-Polyprenyl-6-methoxyphenol <=> 2-Methoxy-6-all-trans-polyprenyl-1,4-benzoquinol. 2-Polyprenyl-6-methoxyphenol + Prephenate + Acceptor <=> 2-Methoxy-6-all-trans-polyprenyl-1,4-benzoquinol + Phenylpyruvate + CO2 + Reduced acceptor (R13440, EC 1.97.1.15). Catalysed by 2-(all-trans-polyprenyl)phenol 6-hydroxylase (prephenate) UbiU: SVI_3239; 2-(all-trans-polyprenyl)phenol 6-hydroxylase (prephenate) UbiV: SVI_3240.
(7) 2-Methoxy-6-all-trans-polyprenyl-1,4-benzoquinol <=> 5-Methoxy-2-methyl-3-(all-trans-polyprenyl)benzene-1,4-diol. Reaction R09737 (ubiE), as in step 7 of module M00117.
(8) 5-Methoxy-2-methyl-3-(all-trans-polyprenyl)benzene-1,4-diol <=> 3-Demethylubiquinol. 5-Methoxy-2-methyl-3-(all-trans-polyprenyl)benzene-1,4-diol + Prephenate + Acceptor <=> 3-Demethylubiquinol + Phenylpyruvate + CO2 + Reduced acceptor (R13441, EC 1.97.1.15). Catalysed by 2-(all-trans-polyprenyl)phenol 6-hydroxylase (prephenate) UbiU: SVI_3239; 2-(all-trans-polyprenyl)phenol 6-hydroxylase (prephenate) UbiV: SVI_3240.
(9) 3-Demethylubiquinol <=> Ubiquinol. Reaction R12657 (ubiG), as in step 9 of module M00117.

[Methylcitrate cycle (module M00982, complete in this genome)]
(1) Oxaloacetate + Propanoyl-CoA <=> 2-Methylcitrate. 2-Methylcitrate + CoA <=> Propanoyl-CoA + Oxaloacetate + H2O (R00931, EC 2.3.3.5). Catalysed by 2-methylcitrate synthase: prpC.
(2) 2-Methylcitrate <=> 2-Methyl-trans-aconitate. 2-Methylcitrate <=> 2-Methyl-trans-aconitate + H2O (R11263, EC 4.2.1.117). Catalysed by 2-methylcitrate dehydratase (2-methyl-trans-aconitate forming): acnA (SVI_3079).
(3) 2-Methyl-trans-aconitate <=> (Z)-But-2-ene-1,2,3-tricarboxylate (R11264, EC 5.3.3.-). Catalysed by 2-methylaconitate isomerase: SVI_3078.
(4) (Z)-But-2-ene-1,2,3-tricarboxylate <=> (2S,3R)-3-Hydroxybutane-1,2,3-tricarboxylate. (2S,3R)-3-Hydroxybutane-1,2,3-tricarboxylate <=> (Z)-But-2-ene-1,2,3-tricarboxylate + H2O (R04425, EC 4.2.1.99). Catalysed by aconitate hydratase 2 / 2-methylisocitrate dehydratase: acnB.
(5) (2S,3R)-3-Hydroxybutane-1,2,3-tricarboxylate <=> Succinate. (2S,3R)-3-Hydroxybutane-1,2,3-tricarboxylate <=> Pyruvate + Succinate (R00409, EC 4.1.3.30). Catalysed by isocitrate/methylisocitrate lyase: aceA (SVI_2021); methylisocitrate lyase: prpB (SVI_3082).
(6) Succinate <=> Fumarate. Reaction R02164 (sdhA, sdhB, sdhC, sdhD), as in step 8 of module M00009.
(7) Fumarate <=> (S)-Malate. Reaction R01082 (SVI_2017, fumC), as in step 9 of module M00009.
(8) (S)-Malate <=> Oxaloacetate. Reaction R00342 (mdh), as in step 10 of module M00009.

[Shikimate pathway, phosphoenolpyruvate + erythrose-4P => chorismate (module M00022, complete in this genome)]
(1) Phosphoenolpyruvate + D-Erythrose 4-phosphate <=> 2-Dehydro-3-deoxy-D-arabino-heptonate 7-phosphate. Phosphoenolpyruvate + D-Erythrose 4-phosphate + H2O <=> 2-Dehydro-3-deoxy-D-arabino-heptonate 7-phosphate + Orthophosphate (R01826, EC 2.5.1.54). Catalysed by 3-deoxy-7-phosphoheptulonate synthase: aroG (SVI_0768), aroF (SVI_0960), aroH (SVI_1809).
(2) 2-Dehydro-3-deoxy-D-arabino-heptonate 7-phosphate <=> 3-Dehydroquinate. 2-Dehydro-3-deoxy-D-arabino-heptonate 7-phosphate <=> 3-Dehydroquinate + Orthophosphate (R03083, EC 4.2.3.4). Catalysed by 3-dehydroquinate synthase: aroB (SVI_4006).
(3) 3-Dehydroquinate <=> 3-Dehydroshikimate. 3-Dehydroquinate <=> 3-Dehydroshikimate + H2O (R03084, EC 4.2.1.10). Catalysed by 3-dehydroquinate dehydratase II: aroQ (SVI_3780).
(4) 3-Dehydroshikimate <=> Shikimate. Shikimate + NADP+ <=> 3-Dehydroshikimate + NADPH + H+ (R02413, EC 1.1.1.25). Catalysed by shikimate dehydrogenase: aroE (SVI_0073).
(5) Shikimate <=> Shikimate 3-phosphate. ATP + Shikimate <=> ADP + Shikimate 3-phosphate (R02412, EC 2.7.1.71). Catalysed by shikimate kinase: aroK (SVI_4007).
(6) Shikimate 3-phosphate <=> 5-O-(1-Carboxyvinyl)-3-phosphoshikimate. Phosphoenolpyruvate + Shikimate 3-phosphate <=> Orthophosphate + 5-O-(1-Carboxyvinyl)-3-phosphoshikimate (R03460, EC 2.5.1.19). Catalysed by 3-phosphoshikimate 1-carboxyvinyltransferase: aroA (SVI_2072).
(7) 5-O-(1-Carboxyvinyl)-3-phosphoshikimate <=> Chorismate. 5-O-(1-Carboxyvinyl)-3-phosphoshikimate <=> Chorismate + Orthophosphate (R01714, EC 4.2.3.5). Catalysed by chorismate synthase: aroC (SVI_2896).

[Pyridoxal phosphate biosynthesis, erythrose-4P => pyridoxal-P (module M00124, complete in this genome)]
(1) D-Erythrose 4-phosphate <=> 4-Phospho-D-erythronate. D-Erythrose 4-phosphate + NAD+ + H2O <=> 4-Phospho-D-erythronate + NADH + H+ (R01825, EC 1.2.1.72). Catalysed by D-erythrose 4-phosphate dehydrogenase: epd (SVI_0715).
(2) 4-Phospho-D-erythronate <=> 2-Oxo-3-hydroxy-4-phosphobutanoate. 4-Phospho-D-erythronate + NAD+ <=> 2-Oxo-3-hydroxy-4-phosphobutanoate + NADH + H+ (R04210, EC 1.1.1.290). Catalysed by erythronate-4-phosphate dehydrogenase: pdxB (SVI_2880).
(3) 2-Oxo-3-hydroxy-4-phosphobutanoate <=> O-Phospho-4-hydroxy-L-threonine. O-Phospho-4-hydroxy-L-threonine + 2-Oxoglutarate <=> 2-Oxo-3-hydroxy-4-phosphobutanoate + L-Glutamate (R05085, EC 2.6.1.52). Catalysed by phosphoserine aminotransferase: serC (SVI_2069).
(4) O-Phospho-4-hydroxy-L-threonine <=> 2-Amino-3-oxo-4-phosphonooxybutyrate. O-Phospho-4-hydroxy-L-threonine + NAD+ <=> 2-Amino-3-oxo-4-phosphonooxybutyrate + NADH + H+ (R05681, EC 1.1.1.262). Catalysed by 4-hydroxythreonine-4-phosphate dehydrogenase: pdxA (SVI_0798).
(5) 2-Amino-3-oxo-4-phosphonooxybutyrate <=> 3-Amino-2-oxopropyl phosphate. 2-Amino-3-oxo-4-phosphonooxybutyrate <=> 3-Amino-2-oxopropyl phosphate + CO2 (R07406, EC 1.1.1.262). Catalysed by 4-hydroxythreonine-4-phosphate dehydrogenase: pdxA.
(6) 3-Amino-2-oxopropyl phosphate <=> Pyridoxine phosphate. 3-Amino-2-oxopropyl phosphate + 1-Deoxy-D-xylulose 5-phosphate <=> Pyridoxine phosphate + Orthophosphate + 2 H2O (R05838, EC 2.6.99.2). Catalysed by pyridoxine 5-phosphate synthase: pdxJ (SVI_0941).
(7) Pyridoxine phosphate <=> Pyridoxal phosphate. Pyridoxine phosphate + Oxygen <=> Hydrogen peroxide + Pyridoxal phosphate (R00278, EC 1.4.3.5). Catalysed by pyridoxamine 5'-phosphate oxidase: pdxH (SVI_2522).

[UDP-MurNAc biosynthesis, Fru-6P => UDP-MurNAc (module M00995, complete in this genome)]
(1) D-Fructose 6-phosphate <=> D-Glucosamine 6-phosphate. L-Glutamine + D-Fructose 6-phosphate <=> L-Glutamate + D-Glucosamine 6-phosphate (R00768, EC 2.6.1.16). Catalysed by glutamine---fructose-6-phosphate transaminase (isomerizing): glmS (SVI_4329).
(2) D-Glucosamine 6-phosphate <=> alpha-D-Glucosamine 1-phosphate. alpha-D-Glucosamine 1-phosphate <=> D-Glucosamine 6-phosphate (R02060, EC 5.4.2.10). Catalysed by phosphoglucosamine mutase: glmM-1 (SVI_0623), glmM-2 (SVI_3294).
(3) alpha-D-Glucosamine 1-phosphate <=> N-Acetyl-alpha-D-glucosamine 1-phosphate. Acetyl-CoA + alpha-D-Glucosamine 1-phosphate <=> CoA + N-Acetyl-alpha-D-glucosamine 1-phosphate (R05332, EC 2.3.1.157). Catalysed by bifunctional UDP-N-acetylglucosamine pyrophosphorylase / glucosamine-1-phosphate N-acetyltransferase: glmU (SVI_4332).
(4) N-Acetyl-alpha-D-glucosamine 1-phosphate <=> UDP-N-acetyl-alpha-D-glucosamine. UTP + N-Acetyl-alpha-D-glucosamine 1-phosphate <=> Diphosphate + UDP-N-acetyl-alpha-D-glucosamine (R00416, EC 2.7.7.23). Catalysed by bifunctional UDP-N-acetylglucosamine pyrophosphorylase / glucosamine-1-phosphate N-acetyltransferase: glmU.
(5) UDP-N-acetyl-alpha-D-glucosamine <=> UDP-N-acetyl-3-(1-carboxyvinyl)-D-glucosamine. Phosphoenolpyruvate + UDP-N-acetyl-alpha-D-glucosamine <=> UDP-N-acetyl-3-(1-carboxyvinyl)-D-glucosamine + Orthophosphate (R00660, EC 2.5.1.7). Catalysed by UDP-N-acetylglucosamine 1-carboxyvinyltransferase: murA (SVI_0428).
(6) UDP-N-acetyl-3-(1-carboxyvinyl)-D-glucosamine <=> UDP-N-acetylmuramate. UDP-N-acetylmuramate + NAD+ <=> UDP-N-acetyl-3-(1-carboxyvinyl)-D-glucosamine + NADH + H+ (R03191, EC 1.3.1.98). Catalysed by UDP-N-acetylmuramate dehydrogenase: murB (SVI_4179). Alternatively: UDP-N-acetylmuramate + NADP+ <=> UDP-N-acetyl-3-(1-carboxyvinyl)-D-glucosamine + NADPH + H+ (R03192, EC 1.3.1.98). Catalysed by UDP-N-acetylmuramate dehydrogenase: murB.

[Tryptophan biosynthesis, chorismate => tryptophan (module M00023, complete in this genome)]
(1) Chorismate <=> Anthranilate. Chorismate + Ammonia <=> Anthranilate + Pyruvate + H2O (R00985, EC 4.1.3.27). Catalysed by anthranilate synthase component I: trpE (SVI_2803); anthranilate synthase component II: trpG (SVI_2804). Alternatively: Chorismate + L-Glutamine <=> Anthranilate + Pyruvate + L-Glutamate (R00986, EC 4.1.3.27). Catalysed by anthranilate synthase component I: trpE; anthranilate synthase component II: trpG.
(2) Anthranilate <=> N-(5-Phospho-D-ribosyl)anthranilate. N-(5-Phospho-D-ribosyl)anthranilate + Diphosphate <=> Anthranilate + 5-Phospho-alpha-D-ribose 1-diphosphate (R01073, EC 2.4.2.18). Catalysed by anthranilate phosphoribosyltransferase: trpD (SVI_2805).
(3) N-(5-Phospho-D-ribosyl)anthranilate <=> 1-(2-Carboxyphenylamino)-1-deoxy-D-ribulose 5-phosphate (R03509, EC 5.3.1.24). Catalysed by indole-3-glycerol phosphate synthase / phosphoribosylanthranilate isomerase: trpCF (SVI_2806).
(4) 1-(2-Carboxyphenylamino)-1-deoxy-D-ribulose 5-phosphate <=> Indoleglycerol phosphate. 1-(2-Carboxyphenylamino)-1-deoxy-D-ribulose 5-phosphate <=> Indoleglycerol phosphate + CO2 + H2O (R03508, EC 4.1.1.48). Catalysed by indole-3-glycerol phosphate synthase / phosphoribosylanthranilate isomerase: trpCF.
(5) Indoleglycerol phosphate <=> L-Tryptophan. L-Serine + Indoleglycerol phosphate <=> L-Tryptophan + D-Glyceraldehyde 3-phosphate + H2O (R02722, EC 4.2.1.20). Catalysed by tryptophan synthase alpha chain: trpA (SVI_2808); tryptophan synthase beta chain: trpB (SVI_2807).

[Glyoxylate cycle (module M00012, complete in this genome)]
(1) Acetyl-CoA + Oxaloacetate <=> Citrate. Reaction R00351 (gltA, prpC), as in step 1 of module M00009.
(2) Citrate <=> cis-Aconitate. Reaction R01325 (acnB), as in step 2 of module M00009.
(3) cis-Aconitate <=> Isocitrate. Reaction R01900 (acnB), as in step 2 of module M00009.
(4) Isocitrate <=> Glyoxylate. Isocitrate <=> Succinate + Glyoxylate (R00479, EC 4.1.3.1). Catalysed by isocitrate/methylisocitrate lyase: aceA.
(5) Acetyl-CoA + Glyoxylate <=> (S)-Malate. (S)-Malate + CoA <=> Acetyl-CoA + H2O + Glyoxylate (R00472, EC 2.3.3.9). Catalysed by malate synthase: glcB (SVI_2023).
(6) (S)-Malate <=> Oxaloacetate. Reaction R00342 (mdh), as in step 10 of module M00009.

[Glycolysis, core module involving three-carbon compounds (module M00002, complete in this genome)]
(1) Glycerone phosphate <=> D-Glyceraldehyde 3-phosphate. D-Glyceraldehyde 3-phosphate <=> Glycerone phosphate (R01015, EC 5.3.1.1). Catalysed by triosephosphate isomerase (TIM): tpiA (SVI_3293).
(2) D-Glyceraldehyde 3-phosphate <=> 3-Phospho-D-glyceroyl phosphate. D-Glyceraldehyde 3-phosphate + Orthophosphate + NAD+ <=> 3-Phospho-D-glyceroyl phosphate + NADH + H+ (R01061, EC 1.2.1.12). Catalysed by glyceraldehyde 3-phosphate dehydrogenase (phosphorylating): gapA-2 (SVI_2154), gapA-3 (SVI_2156).
(3) 3-Phospho-D-glyceroyl phosphate <=> 3-Phospho-D-glycerate. ATP + 3-Phospho-D-glycerate <=> ADP + 3-Phospho-D-glyceroyl phosphate (R01512, EC 2.7.2.3). Catalysed by phosphoglycerate kinase: pgk (SVI_0716).
(4) 3-Phospho-D-glycerate <=> 2-Phospho-D-glycerate. 2-Phospho-D-glycerate <=> 3-Phospho-D-glycerate (R01518, EC 5.4.2.12). Catalysed by 2,3-bisphosphoglycerate-independent phosphoglycerate mutase: gpmA (SVI_4306).
(5) 2-Phospho-D-glycerate <=> Phosphoenolpyruvate. 2-Phospho-D-glycerate <=> Phosphoenolpyruvate + H2O (R00658, EC 4.2.1.11). Catalysed by enolase 1/2/3: eno (SVI_3175).
(6) Phosphoenolpyruvate <=> Pyruvate. ATP + Pyruvate <=> ADP + Phosphoenolpyruvate (R00200, EC 2.7.1.40). Catalysed by pyruvate kinase: pykA (SVI_2319).

[Pyrimidine deoxyribonucleotide biosynthesis, UDP => dTTP (module M00938, complete in this genome)]
(1) UDP <=> dUDP. Reaction R02018 (nrdA, nrdB), as in step 7 of module M00053.
(2) dUDP <=> dUTP. Reaction R02331 (ndk), as in step 8 of module M00053.
(3) dUTP <=> dUMP. dUTP + H2O <=> dUMP + Diphosphate (R02100, EC 3.6.1.23). Catalysed by dUTP diphosphatase: dut (SVI_4061).
(4) dUMP <=> dTMP. dUMP + 5,10-Methylenetetrahydrofolate <=> Dihydrofolate + dTMP (R02101, EC 2.1.1.45). Catalysed by thymidylate synthase: thyA (SVI_0925).
(5) dTMP <=> dTDP. ATP + dTMP <=> ADP + dTDP (R02094, EC 2.7.4.9). Catalysed by dTMP kinase: tmk (SVI_2572).
(6) dTDP <=> dTTP. ATP + dTDP <=> ADP + dTTP (R02093, EC 2.7.4.6). Catalysed by nucleoside-diphosphate kinase: ndk.

[Ornithine biosynthesis, glutamate => ornithine (module M00028, complete in this genome)]
(1) L-Glutamate <=> N-Acetyl-L-glutamate. Acetyl-CoA + L-Glutamate <=> CoA + N-Acetyl-L-glutamate (R00259, EC 2.3.1.1). Catalysed by amino-acid N-acetyltransferase: argA (SVI_4056).
(2) N-Acetyl-L-glutamate <=> N-Acetyl-L-glutamate 5-phosphate. ATP + N-Acetyl-L-glutamate <=> ADP + N-Acetyl-L-glutamate 5-phosphate (R02649, EC 2.7.2.8). Catalysed by acetylglutamate kinase: argB (SVI_4017).
(3) N-Acetyl-L-glutamate 5-phosphate <=> N-Acetyl-L-glutamate 5-semialdehyde. N-Acetyl-L-glutamate 5-semialdehyde + Orthophosphate + NADP+ <=> N-Acetyl-L-glutamate 5-phosphate + NADPH + H+ (R03443, EC 1.2.1.38). Catalysed by N-acetyl-gamma-glutamyl-phosphate reductase: argC (SVI_4018).
(4) N-Acetyl-L-glutamate 5-semialdehyde <=> N-Acetylornithine. N-Acetylornithine + 2-Oxoglutarate <=> N-Acetyl-L-glutamate 5-semialdehyde + L-Glutamate (R02283, EC 2.6.1.11). Catalysed by acetylornithine/N-succinyldiaminopimelate aminotransferase: argD.
(5) N-Acetylornithine <=> L-Ornithine. N-Acetylornithine + H2O <=> Acetate + L-Ornithine (R00669, EC 3.5.1.16). Catalysed by acetylornithine deacetylase: argE (SVI_4019).

[Guanine ribonucleotide biosynthesis, IMP => GDP,GTP (module M00050, complete in this genome)]
(1) IMP <=> Xanthosine 5'-phosphate. IMP + NAD+ + H2O <=> Xanthosine 5'-phosphate + NADH + H+ (R01130, EC 1.1.1.205). Catalysed by IMP dehydrogenase: guaB (SVI_1383).
(2) Xanthosine 5'-phosphate <=> GMP. ATP + Xanthosine 5'-phosphate + Ammonia <=> AMP + Diphosphate + GMP (R01230, EC 6.3.5.2). Catalysed by GMP synthase (glutamine-hydrolysing): guaA (SVI_1384), SVI_3188. Alternatively: ATP + Xanthosine 5'-phosphate + L-Glutamine + H2O <=> AMP + Diphosphate + GMP + L-Glutamate (R01231, EC 6.3.5.2). Catalysed by GMP synthase (glutamine-hydrolysing): guaA, SVI_3188.
(3) GMP <=> GDP. ATP + GMP <=> ADP + GDP (R00332, EC 2.7.4.8). Catalysed by guanylate kinase: gmk (SVI_4076).
(4) GDP <=> GTP. ATP + GDP <=> ADP + GTP (R00330, EC 2.7.4.6). Catalysed by nucleoside-diphosphate kinase: ndk.

[Pyrimidine ribonucleotide biosynthesis, UMP => UDP/UTP,CDP/CTP (module M00052, complete in this genome)]
(1) UMP <=> UDP. ATP + UMP <=> ADP + UDP (R00158, EC 2.7.4.22). Catalysed by uridylate kinase: pyrH (SVI_1234).
(2) UDP <=> UTP. ATP + UDP <=> ADP + UTP (R00156, EC 2.7.4.6). Catalysed by nucleoside-diphosphate kinase: ndk.
(3) UTP <=> CTP. ATP + UTP + Ammonia <=> ADP + Orthophosphate + CTP (R00571, EC 6.3.4.2). Catalysed by CTP synthase: pyrG (SVI_3176). Alternatively: ATP + UTP + L-Glutamine + H2O <=> ADP + Orthophosphate + CTP + L-Glutamate (R00573, EC 6.3.4.2). Catalysed by CTP synthase: pyrG.
(4) CTP <=> CDP. ATP + CDP <=> ADP + CTP (R00570, EC 2.7.4.6). Catalysed by nucleoside-diphosphate kinase: ndk.

[ADP-LDmanHep biosynthesis, sedoheptulose-7P => ADP-LDmanHep (module M00064, complete in this genome)]
(1) Sedoheptulose 7-phosphate <=> D-glycero-beta-D-manno-Heptose 7-phosphate (R05645, EC 5.3.1.28). Catalysed by D-sedoheptulose 7-phosphate isomerase: gmhA (SVI_3992).
(2) D-glycero-beta-D-manno-Heptose 7-phosphate <=> D-glycero-beta-D-manno-Heptose 1,7-bisphosphate. ATP + D-glycero-beta-D-manno-Heptose 7-phosphate <=> ADP + D-glycero-beta-D-manno-Heptose 1,7-bisphosphate (R05646, EC 2.7.1.167). Catalysed by D-beta-D-heptose 7-phosphate kinase / D-beta-D-heptose 1-phosphate adenosyltransferase: hldE (SVI_0110).
(3) D-glycero-beta-D-manno-Heptose 1,7-bisphosphate <=> D-glycero-beta-D-manno-Heptose 1-phosphate. D-glycero-beta-D-manno-Heptose 1,7-bisphosphate + H2O <=> D-glycero-beta-D-manno-Heptose 1-phosphate + Orthophosphate (R05647, EC 3.1.3.82). Catalysed by D-glycero-D-manno-heptose 1,7-bisphosphate phosphatase: SVI_1724.
(4) D-glycero-beta-D-manno-Heptose 1-phosphate <=> ADP-D-glycero-beta-D-manno-heptose. ATP + D-glycero-beta-D-manno-Heptose 1-phosphate <=> Diphosphate + ADP-D-glycero-beta-D-manno-heptose (R05644, EC 2.7.7.70). Catalysed by D-beta-D-heptose 7-phosphate kinase / D-beta-D-heptose 1-phosphate adenosyltransferase: hldE.
(5) ADP-D-glycero-beta-D-manno-heptose <=> ADP-L-glycero-beta-D-manno-heptose (R05176, EC 5.1.3.20). Catalysed by ADP-L-glycero-D-manno-heptose 6-epimerase: rfaD (SVI_0108).

[Tyrosine degradation, tyrosine => homogentisate (module M00044, complete in this genome)]
(1) L-Tyrosine <=> 3-(4-Hydroxyphenyl)pyruvate. L-Tyrosine + 2-Oxoglutarate <=> 3-(4-Hydroxyphenyl)pyruvate + L-Glutamate (R00734, EC 2.6.1.1, 2.6.1.57, 2.6.1.9). Catalysed by aspartate aminotransferase: aspC-1 (SVI_2070); histidinol-phosphate aminotransferase: hisC; aromatic-amino-acid transaminase: aspC-2 (SVI_2157).
(2) 3-(4-Hydroxyphenyl)pyruvate <=> Homogentisate. 3-(4-Hydroxyphenyl)pyruvate + Oxygen <=> Homogentisate + CO2 (R02521, EC 1.13.11.27). Catalysed by 4-hydroxyphenylpyruvate dioxygenase: melA (SVI_2617).
(3) Homogentisate <=> 4-Maleylacetoacetate. Homogentisate + Oxygen <=> 4-Maleylacetoacetate (R02519, EC 1.13.11.5). Catalysed by homogentisate 1,2-dioxygenase: hmgA (SVI_2092).
(4) 4-Maleylacetoacetate <=> 4-Fumarylacetoacetate (R03181, EC 5.2.1.2). Catalysed by maleylacetoacetate isomerase: maiA (SVI_1536).
(5) 4-Fumarylacetoacetate <=> Acetoacetate + Fumarate. Acetoacetate + Fumarate <=> 4-Fumarylacetoacetate + H2O (R01364, EC 3.7.1.2). Catalysed by fumarylacetoacetate (FAA) hydrolase: SVI_1535.

[NAD biosynthesis, aspartate => quinolinate => NAD (module M00115, complete in this genome)]
(1) L-Aspartate <=> Iminoaspartate. L-Aspartate + Oxygen <=> Iminoaspartate + Hydrogen peroxide (R00481, EC 1.4.3.16). Catalysed by L-aspartate oxidase: nadB (SVI_0931).
(2) Iminoaspartate <=> Quinolinate. Quinolinate + 2 H2O + Orthophosphate <=> Iminoaspartate + Glycerone phosphate (R04292, EC 2.5.1.72). Catalysed by quinolinate synthase: nadA (SVI_2045).
(3) Quinolinate <=> Nicotinate D-ribonucleotide. Nicotinate D-ribonucleotide + Diphosphate + CO2 <=> Quinolinate + 5-Phospho-alpha-D-ribose 1-diphosphate (R03348, EC 2.4.2.19). Catalysed by nicotinate-nucleotide pyrophosphorylase (carboxylating): nadC (SVI_0259).
(4) Nicotinate D-ribonucleotide <=> Deamino-NAD+. ATP + Nicotinate D-ribonucleotide <=> Diphosphate + Deamino-NAD+ (R03005, EC 2.7.7.18). Catalysed by nicotinate-nucleotide adenylyltransferase: nadD (SVI_3403).
(5) Deamino-NAD+ <=> NAD+. ATP + Deamino-NAD+ + Ammonia <=> AMP + Diphosphate + NAD+ (R00189, EC 6.3.1.5). Catalysed by NAD+ synthase: nadE (SVI_1745).

[Coenzyme A biosynthesis, pantothenate => CoA (module M00120, complete in this genome)]
(1) Pantothenate <=> D-4'-Phosphopantothenate. ATP + Pantothenate <=> ADP + D-4'-Phosphopantothenate (R03018, EC 2.7.1.33). Catalysed by type I pantothenate kinase: panK (SVI_4177).
(2) D-4'-Phosphopantothenate <=> (R)-4'-Phosphopantothenoyl-L-cysteine. CTP + D-4'-Phosphopantothenate + L-Cysteine <=> CMP + Diphosphate + (R)-4'-Phosphopantothenoyl-L-cysteine (R04231, EC 6.3.2.5). Catalysed by phosphopantothenoylcysteine decarboxylase / phosphopantothenate---cysteine ligase: dfp (SVI_4060).
(3) (R)-4'-Phosphopantothenoyl-L-cysteine <=> Pantetheine 4'-phosphate. (R)-4'-Phosphopantothenoyl-L-cysteine <=> Pantetheine 4'-phosphate + CO2 (R03269, EC 4.1.1.36). Catalysed by phosphopantothenoylcysteine decarboxylase / phosphopantothenate---cysteine ligase: dfp.
(4) Pantetheine 4'-phosphate <=> Dephospho-CoA. ATP + Pantetheine 4'-phosphate <=> Diphosphate + Dephospho-CoA (R03035, EC 2.7.7.3). Catalysed by pantetheine-phosphate adenylyltransferase: coaD (SVI_0111).
(5) Dephospho-CoA <=> CoA. ATP + Dephospho-CoA <=> ADP + CoA (R00130, EC 2.7.1.24). Catalysed by dephospho-CoA kinase: coaE (SVI_0254).

[Biotin biosynthesis, pimeloyl-ACP/CoA => biotin (module M00123, complete in this genome)]
(1) Pimeloyl-[acyl-carrier protein] <=> 8-Amino-7-oxononanoate. Pimeloyl-[acyl-carrier protein] + L-Alanine <=> 8-Amino-7-oxononanoate + Acyl-carrier protein + CO2 (R10124, EC 2.3.1.47). Catalysed by 8-amino-7-oxononanoate synthase: bioF (SVI_2708).
(2) New starting compound: Pimeloyl-CoA <=> 8-Amino-7-oxononanoate. Pimeloyl-CoA + L-Alanine <=> 8-Amino-7-oxononanoate + CoA + CO2 (R03210, EC 2.3.1.47). Catalysed by 8-amino-7-oxononanoate synthase: bioF.
(3) 8-Amino-7-oxononanoate <=> 7,8-Diaminononanoate. S-Adenosyl-L-methionine + 8-Amino-7-oxononanoate <=> S-Adenosyl-4-methylthio-2-oxobutanoate + 7,8-Diaminononanoate (R03231, EC 2.6.1.62). Catalysed by adenosylmethionine---8-amino-7-oxononanoate aminotransferase: bioA (SVI_2710).
(4) 7,8-Diaminononanoate <=> Dethiobiotin. ATP + 7,8-Diaminononanoate + CO2 <=> ADP + Orthophosphate + Dethiobiotin (R03182, EC 6.3.3.3). Catalysed by dethiobiotin synthetase: bioD (SVI_2706).
(5) Dethiobiotin <=> Biotin. Dethiobiotin + Sulfur donor + 2 S-Adenosyl-L-methionine + 2 e- + 2 H+ <=> Biotin + 2 L-Methionine + 2 5'-Deoxyadenosine (R01078, EC 2.8.1.6). Catalysed by biotin synthase: bioB (SVI_2709).

[Molybdenum cofactor biosynthesis, GTP => molybdenum cofactor (module M00880, complete in this genome)]
(1) GTP <=> (8S)-3',8-Cyclo-7,8-dihydroguanosine 5'-triphosphate. GTP + S-Adenosyl-L-methionine + Reduced acceptor <=> (8S)-3',8-Cyclo-7,8-dihydroguanosine 5'-triphosphate + 5'-Deoxyadenosine + L-Methionine + Acceptor (R09394, EC 4.1.99.22). Catalysed by GTP 3',8-cyclase: moaA (SVI_4247).
(2) (8S)-3',8-Cyclo-7,8-dihydroguanosine 5'-triphosphate <=> Precursor Z. (8S)-3',8-Cyclo-7,8-dihydroguanosine 5'-triphosphate + H2O <=> Precursor Z + Diphosphate (R11372, EC 4.6.1.17). Catalysed by cyclic pyranopterin monophosphate synthase: moaC (SVI_4246).
(3) Precursor Z <=> Molybdopterin. Precursor Z + 2 Thiocarboxy-[sulfur-carrier protein] <=> Molybdopterin + 2 Sulfur-carrier protein (R09395, EC 2.8.1.12). Catalysed by molybdopterin synthase catalytic subunit: moaE (SVI_4244).
(4) Molybdopterin <=> Adenylated molybdopterin. ATP + Molybdopterin <=> Diphosphate + Adenylated molybdopterin (R09726, EC 2.7.7.75). Catalysed by molybdopterin adenylyltransferase: mog (SVI_4300).
(5) Adenylated molybdopterin <=> Molybdoenzyme molybdenum cofactor. Adenylated molybdopterin + Molybdate <=> Molybdoenzyme molybdenum cofactor + AMP + H2O (R09735, EC 2.10.1.1). Catalysed by molybdopterin molybdotransferase: SVI_0115, moeA (SVI_4221).

[Adenine ribonucleotide biosynthesis, IMP => ADP,ATP (module M00049, complete in this genome)]
(1) IMP <=> N6-(1,2-Dicarboxyethyl)-AMP. GTP + IMP + L-Aspartate <=> GDP + Orthophosphate + N6-(1,2-Dicarboxyethyl)-AMP (R01135, EC 6.3.4.4). Catalysed by adenylosuccinate synthase: purA (SVI_0436), SVI_2123.
(2) N6-(1,2-Dicarboxyethyl)-AMP <=> AMP. N6-(1,2-Dicarboxyethyl)-AMP <=> Fumarate + AMP (R01083, EC 4.3.2.2). Catalysed by adenylosuccinate lyase: purB (SVI_1819).
(3) AMP <=> ADP. ATP + AMP <=> 2 ADP (R00127, EC 2.7.4.3). Catalysed by adenylate kinase: adk (SVI_2777).
(4) ADP <=> ATP. ATP + NDP <=> ADP + Nucleoside triphosphate (R00331, EC 2.7.4.6). Catalysed by nucleoside-diphosphate kinase: ndk.

[Polyamine biosynthesis, arginine => agmatine => putrescine => spermidine (module M00133, complete in this genome)]
(1) L-Arginine <=> Agmatine. L-Arginine <=> Agmatine + CO2 (R00566, EC 4.1.1.19). Catalysed by arginine decarboxylase: speA (SVI_2525).
(2) Agmatine <=> Putrescine. Agmatine + H2O <=> Putrescine + Urea (R01157, EC 3.5.3.11). Catalysed by agmatinase: speB (SVI_2523).
(3) New starting compound: S-Adenosyl-L-methionine <=> S-Adenosylmethioninamine. S-Adenosyl-L-methionine + H+ <=> S-Adenosylmethioninamine + CO2 (R00178, EC 4.1.1.50). Catalysed by S-adenosylmethionine decarboxylase: speD (SVI_2524).
(4) S-Adenosylmethioninamine + Putrescine <=> Spermidine. S-Adenosylmethioninamine + Putrescine <=> 5'-Methylthioadenosine + Spermidine (R01920, EC 2.5.1.16). Catalysed by spermidine synthase: speE (SVI_0540), SVI_2534.

[CMP-KDO biosynthesis, ribulose-5P => CMP-KDO (module M00063, complete in this genome)]
(1) D-Ribulose 5-phosphate <=> D-Arabinose 5-phosphate. D-Arabinose 5-phosphate <=> D-Ribulose 5-phosphate (R01530, EC 5.3.1.13). Catalysed by arabinose-5-phosphate isomerase: SVI_0419.
(2) D-Arabinose 5-phosphate <=> 3-Deoxy-D-manno-octulosonate 8-phosphate. 3-Deoxy-D-manno-octulosonate 8-phosphate + Orthophosphate <=> Phosphoenolpyruvate + D-Arabinose 5-phosphate + H2O (R03254, EC 2.5.1.55). Catalysed by 2-dehydro-3-deoxyphosphooctonate aldolase (KDO 8-P synthase): kdsA (SVI_3363).
(3) 3-Deoxy-D-manno-octulosonate 8-phosphate <=> 3-Deoxy-D-manno-octulosonate. 3-Deoxy-D-manno-octulosonate 8-phosphate + H2O <=> 3-Deoxy-D-manno-octulosonate + Orthophosphate (R03350, EC 3.1.3.45). Catalysed by 3-deoxy-D-manno-octulosonate 8-phosphate phosphatase (KDO 8-P phosphatase): SVI_0418.
(4) 3-Deoxy-D-manno-octulosonate <=> CMP-3-deoxy-D-manno-octulosonate. CTP + 3-Deoxy-D-manno-octulosonate <=> Diphosphate + CMP-3-deoxy-D-manno-octulosonate (R03351, EC 2.7.7.38). Catalysed by 3-deoxy-manno-octulosonate cytidylyltransferase (CMP-KDO synthetase): kdsB-1 (SVI_0625), kdsB-2 (SVI_1927).

[C1-unit interconversion, prokaryotes (module M00140, complete in this genome)]
(1) Tetrahydrofolate <=> 5,10-Methylenetetrahydrofolate. 5,10-Methylenetetrahydrofolate + Glycine + H2O <=> Tetrahydrofolate + L-Serine (R00945, EC 2.1.2.1). Catalysed by glycine hydroxymethyltransferase: glyA (SVI_3200).
(2) 5,10-Methylenetetrahydrofolate <=> 5,10-Methenyltetrahydrofolate. 5,10-Methylenetetrahydrofolate + NADP+ <=> 5,10-Methenyltetrahydrofolate + NADPH (R01220, EC 1.5.1.5). Catalysed by methylenetetrahydrofolate dehydrogenase (NADP+) / methenyltetrahydrofolate cyclohydrolase: folD (SVI_2999).
(3) 5,10-Methenyltetrahydrofolate <=> 10-Formyltetrahydrofolate. 5,10-Methenyltetrahydrofolate + H2O <=> 10-Formyltetrahydrofolate + H+ (R01655, EC 3.5.4.9). Catalysed by methylenetetrahydrofolate dehydrogenase (NADP+) / methenyltetrahydrofolate cyclohydrolase: folD.
(4) 10-Formyltetrahydrofolate <=> Tetrahydrofolate. Tetrahydrofolate + Formate + ATP <=> ADP + Orthophosphate + 10-Formyltetrahydrofolate (R00943, EC 6.3.4.3). Catalysed by formate--tetrahydrofolate ligase: fhs (SVI_0337).

[Histidine degradation, histidine => N-formiminoglutamate => glutamate (module M00045, complete in this genome)]
(1) L-Histidine <=> Urocanate. L-Histidine <=> Urocanate + Ammonia (R01168, EC 4.3.1.3). Catalysed by histidine ammonia-lyase: SVI_4098, hutH (SVI_4274).
(2) Urocanate <=> 4-Imidazolone-5-propanoate. 4-Imidazolone-5-propanoate <=> Urocanate + H2O (R02914, EC 4.2.1.49). Catalysed by urocanate hydratase: hutU (SVI_4275).
(3) 4-Imidazolone-5-propanoate <=> N-Formimino-L-glutamate. 4-Imidazolone-5-propanoate + H2O <=> N-Formimino-L-glutamate (R02288, EC 3.5.2.7). Catalysed by imidazolonepropionase: hutI (SVI_4277).
(4) N-Formimino-L-glutamate <=> N-Formyl-L-glutamate. Reaction R02286. No gene is listed for this step.
(5) N-Formyl-L-glutamate <=> L-Glutamate. Reaction R00525. No gene is listed for this step.
Alternative to steps 4-5: N-Formimino-L-glutamate <=> L-Glutamate. N-Formimino-L-glutamate + H2O <=> L-Glutamate + Formamide (R02285, EC 3.5.3.8). Catalysed by formiminoglutamase: SVI_3805.

[Entner-Doudoroff pathway, glucose-6P => glyceraldehyde-3P + pyruvate (module M00008, complete in this genome)]
(1) beta-D-Glucose 6-phosphate <=> D-Glucono-1,5-lactone 6-phosphate. Reaction R02736 (zwf), as in step 1 of module M00004.
(2) D-Glucono-1,5-lactone 6-phosphate <=> 6-Phospho-D-gluconate. Reaction R02035 (pgl), as in step 2 of module M00004.
(3) 6-Phospho-D-gluconate <=> 2-Dehydro-3-deoxy-6-phospho-D-gluconate. 6-Phospho-D-gluconate <=> 2-Dehydro-3-deoxy-6-phospho-D-gluconate + H2O (R02036, EC 4.2.1.12). Catalysed by phosphogluconate dehydratase: edd (SVI_2315).
(4) 2-Dehydro-3-deoxy-6-phospho-D-gluconate <=> D-Glyceraldehyde 3-phosphate + Pyruvate (R05605, EC 4.1.2.14). Catalysed by 2-dehydro-3-deoxyphosphogluconate aldolase / (4S)-4-hydroxy-2-oxoglutarate aldolase: eda (SVI_2314).

[Assimilatory sulfate reduction, sulfate => H2S (module M00176, complete in this genome)]
(1) Sulfate <=> Adenylyl sulfate. ATP + Sulfate <=> Diphosphate + Adenylyl sulfate (R00529, EC 2.7.7.4). Catalysed by sulfate adenylyltransferase subunit 1: cysN (SVI_1500); sulfate adenylyltransferase subunit 2: cysD (SVI_1498).
(2) Adenylyl sulfate <=> 3'-Phosphoadenylyl sulfate. ATP + Adenylyl sulfate <=> ADP + 3'-Phosphoadenylyl sulfate (R00509, EC 2.7.1.25). Catalysed by adenylylsulfate kinase: cysC (SVI_1502).
(3) 3'-Phosphoadenylyl sulfate <=> Sulfite. Thioredoxin + 3'-Phosphoadenylyl sulfate <=> Thioredoxin disulfide + Sulfite + Adenosine 3',5'-bisphosphate (R02021, EC 1.8.4.8). Catalysed by phosphoadenosine phosphosulfate reductase: cysH (SVI_0578).
(4) Sulfite <=> Hydrogen sulfide. Hydrogen sulfide + 3 NADP+ + 3 H2O <=> Sulfite + 3 NADPH + 3 H+ (R00858, EC 1.8.1.2). Catalysed by sulfite reductase (NADPH) flavoprotein alpha-component: cysJ (SVI_0576); sulfite reductase (NADPH) hemoprotein beta-component: cysI (SVI_0577).

[Glycine cleavage system (module M00621, complete in this genome)]
(1) Glycine + Lipoylprotein <=> [Protein]-S8-aminomethyldihydrolipoyllysine + CO2 (R03425, EC 1.4.4.2). Catalysed by glycine cleavage system P protein (glycine dehydrogenase): gcvP (SVI_3530).
(2) [Protein]-S8-aminomethyldihydrolipoyllysine + Tetrahydrofolate <=> Dihydrolipoylprotein + 5,10-Methylenetetrahydrofolate + Ammonia (R04125, EC 2.1.2.10). Catalysed by glycine cleavage system T protein (aminomethyltransferase): gcvT (SVI_3532).
(3) Dihydrolipoylprotein <=> Lipoylprotein. Dihydrolipoylprotein + NAD+ <=> Lipoylprotein + NADH + H+ (R03815, EC 1.8.1.4). Catalysed by dihydrolipoyl dehydrogenase: lpdA.
